AGORA2 Streptococcus agalactiae GB00924: Xenobiotics metabolism
Organism: Streptococcus agalactiae GB00924
27 reactions and 22 genes.

1. alcophosphamide:NAD+ oxidoreductase (APOR)
   Aldophosphamide + H+ + NADH <=> Alcophosphamide + NAD+  (cytosol)
   Genes: SAG0361_RS114780 or QOR44_RS07990 or SAG0361_RS114775

2. 2-carboxybenzaldehyde dehydrogenase (CBZALDDH)
   H2O + NAD+ + o-Formylbenzoic acid <=> 2 H+ + NADH + Phthalate  (cytosol)
   Genes: SAG0361_RS111415 or WP_000542448.1

3. Cyanohydrin benzaldehyde-lyase (CHNZALDL)
   Cyanohydrin <=> hydrogen cyanide + Ketone  (cytosol)
   Genes: WP_000934329.1

4. cis-3-Chloro-2-propene-1-ol:NAD+ oxidoreductase (CLPOR)
   cis-3-Chloro-2-propene-1-ol + NAD+ <=> cis-3-Chloroallyl aldehyde + H+ + NADH  (cytosol)
   Genes: SAG0361_RS114780 or QOR44_RS07990 or SAG0361_RS114775

5. Cyromazine hydrolase (CMZNH)
   Cyclopropylmelamine + H2O + H+ <=> N-Cyclopropylammeline + Ammonium  (cytosol)
   Genes: SAG0361_RS112940

6. N-Cyclopropylammeline Hydrolase (CPAMLNH)
   N-Cyclopropylammeline + H2O + H+ <=> N-Cyclopropylammelide + Ammonium  (cytosol)
   Genes: SAG0361_RS112940

7. N-Cyclopropylammelide Hydrolase (CPALDH)
   N-Cyclopropylammelide + H2O + H+ <=> Cyanuric acid + Cyclopropylamine  (cytosol)
   Genes: SAG0361_RS112940

8. Dichloromethane chloride-lyase (chloride-hydrolysing) (DCMTHCL)
   Dichloromethane + H2O <=> 2 Hydrochloric Acid + formaldehyde  (cytosol)
   Genes: SAG0361_RS111210 or WP_000149081.1

9. formaldehyde:NAD+ oxidoreductase (mycothiol-formylating) (FALDOR)
   formaldehyde + Mycothiol + NAD+ <=> H+ + NADH + S-Formylmycothiol  (cytosol)
   Genes: SAG0361_RS111415 or WP_000542448.1

10. 5-deoxy-5-fluorocytidine aminohydrolase (DOFCAH)
   5-Deoxy-5-fluorocytidine + H2O + H+ <=> 5-Deoxy-5-fluorouridine + Ammonium  (cytosol)
   Genes: SAG0361_RS120215

11. N-Formimino-L-aspartate hydroxylase (FASPH)
   N-Formimino-L-aspartate <=> H2O + Imidazolone acetate  (cytosol)
   Genes: SAG0361_RS112530

12. 5-fluorouridine monophosphate:diphosphate phospho-alpha-D-ribosyl-transferase (FUMNPRT)
   5-Fluorouracil + H+ + 5-Phospho-alpha-D-ribose 1-diphosphate <=> 5-Fluorouridine monophosphate + Diphosphate  (cytosol)
   Genes: WP_000220676.1 or SAG0361_RS114640

13. 2-Hydroxy-cyclohexan-1-one amidohydrolase (HCHAH)
   epsilon-Caprolactam + H2O <=> 6-Aminohexanoate  (cytosol)
   Genes: SAG0361_RS112530

14. Trichloroethanol:NAD+ Oxidoreductase (HMR_7038), EC 1.1.1.1
   Chloral Hydrate + H+ + NADH => Trichloroethanol + H2O + NAD+  (cytosol)
   Genes: QOR44_RS07990 or SAG0361_RS114780 or SAG0361_RS114775
   KEGG R07105

15. 4-Hydroxymethylsalicylaldehyde: NAD+ Oxidoreductase (HMSALDOR)
   2-Hydroxy-4-hydroxymethyl-benzaldehyde + H2O + NAD+ <=> 4-Hydroxymethylsalicylate + 2 H+ + NADH  (cytosol)
   Genes: SAG0361_RS111415 or WP_000542448.1

16. 1-Hydroxy-2-naphthaldehyde: NAD+ Oxidoreductase (HNALDOR)
   1-Hydroxy-2-naphthaldehyde + H2O + NAD+ <=> 1-Hydroxy-2-naphthoate + 2 H+ + NADH  (cytosol)
   Genes: WP_000542448.1 or SAG0361_RS111415

17. 4-hydroxy-5-phenyltetrahydro-1,3-oxazin-2-one:NAD+ oxidoreductase (HPTHOOR)
   4-Hydroxy-5-phenyltetrahydro-1,3-oxazin-2-one + NAD+ <=> 5-Phenyl-1,3-oxazinane-2,4-dione + H+ + NADH  (cytosol)
   Genes: SAG0361_RS114780 or QOR44_RS07990 or SAG0361_RS114775

18. ATP:5-methyldeoxycytidine-5-phosphate phosphotransferase (MDOCPPT)
   ATP + Deoxy-5-methylcytidylate <=> 5-Methyldeoxycytidine diphosphate + ADP  (cytosol)
   Genes: pyrH

19. 3-Methylsalicylaldehyde: NAD+ Oxidoreductase (MSALDOR)
   H2O + 2-Hydroxy-3-methylbenzaldehyde + NAD+ <=> 3-Methylsalicylate + 2 H+ + NADH  (cytosol)
   Genes: SAG0361_RS111415 or WP_000542448.1

20. 1-Naphthaldehyde: NAD+ Oxidoreductase (NPTHALDOR)
   1-Naphthaldehyde + H2O + NAD+ <=> alpha-Naphthoic acid + 2 H+ + NADH  (cytosol)
   Genes: WP_000542448.1 or SAG0361_RS111415

21. 2-Naphthaldehyde: NAD+ Oxidoreductase (NPTHLTOR)
   2-Naphthaldehyde + H2O + NAD+ <=> beta-Naphthoic acid + 2 H+ + NADH  (cytosol)
   Genes: SAG0361_RS111415 or WP_000542448.1

22. 2-phenyl-1,3-propanediol monocarbamate:NAD+ oxidoreductase (PPDMCOR)
   2-Phenyl-1,3-propanediol monocarbamate + NAD+ <=> 3-Carbamoyl-2-phenylpropionaldehyde + H+ + NADH  (cytosol)
   Genes: SAG0361_RS114775 or SAG0361_RS114780 or QOR44_RS07990

23. ATP:streptomycin 6-phosphotransferase (SMCNPT)
   ATP + Streptomycin <=> ADP + Streptomycin 6-phosphate  (cytosol)
   Genes: SAG0361_RS118260 or WP_000909527.1

24. Triacetolactone lactonohydrolase (TALLH)
   H2O + Triacetate lactone <=> Triacetate  (cytosol)
   Genes: SAG0361_RS114715

25. trans-3-Chloro-2-propene-1-ol:NAD+ oxidoreductase (TCLPOR)
   NAD+ + trans-3-Chloro-2-propene-1-ol <=> H+ + NADH + trans-3-Chloroallyl aldehyde  (cytosol)
   Genes: SAG0361_RS114780 or QOR44_RS07990 or SAG0361_RS114775

26. 6-thioinosine 5-monophosphate:NAD+ oxidoreductase (TIMNPOR)
   6-Thioinosine 5-monophosphate + H2O + NAD+ <=> 6-Thioxanthine 5-monophosphate + H+ + NADH  (cytosol)
   Genes: guaB

27. ATP:viomycin O-phosphotransferase (VMCNPT)
   ATP + Viomycin <=> ADP + H+ + O-Phosphoviomycin  (cytosol)
   Genes: WP_000744293.1 or WP_000833762.1 or WP_017645083.1 or SAG0361_RS112045